Nicotinate and nicotinamide metabolism - Cronobacter sakazakii ATCC BAA-894
KEGG pathway esa00760
Organism: Cronobacter sakazakii ATCC BAA-894 (Prokaryotes > Bacteria > Enterobacteria > Cronobacter)
The steps and any description are KEGG's general ones. This genome's genes are matched to them by orthology.
Class: Metabolism > Metabolism of cofactors and vitamins

NAD biosynthesis, aspartate => quinolinate => NAD (module M00115, complete in this genome):
Step 1: L-Aspartate => Iminoaspartate. L-Aspartate + Oxygen <=> Iminoaspartate + Hydrogen peroxide (R00481, EC 1.4.3.16). Catalysed by L-aspartate oxidase: ESA_00684.
Step 2: Iminoaspartate => Quinolinate. Quinolinate + 2 H2O + Orthophosphate <=> Iminoaspartate + Glycerone phosphate (R04292, EC 2.5.1.72). Catalysed by quinolinate synthase: ESA_02596.
Step 3: Quinolinate => Nicotinate D-ribonucleotide. Nicotinate D-ribonucleotide + Diphosphate + CO2 <=> Quinolinate + 5-Phospho-alpha-D-ribose 1-diphosphate (R03348, EC 2.4.2.19). Catalysed by nicotinate-nucleotide pyrophosphorylase (carboxylating): ESA_03230.
Step 4: Nicotinate D-ribonucleotide <=> Deamino-NAD+. ATP + Nicotinate D-ribonucleotide <=> Diphosphate + Deamino-NAD+ (R03005, EC 2.7.7.1, 2.7.7.18). Catalysed by nicotinate-nucleotide adenylyltransferase: ESA_02689; HTH-type transcriptional regulator, transcriptional repressor of NAD biosynthesis genes: ESA_03362.
Step 5: Deamino-NAD+ => NAD+. ATP + Deamino-NAD+ + Ammonia <=> AMP + Diphosphate + NAD+ (R00189, EC 6.3.1.5). Catalysed by NAD+ synthase: ESA_02148.

Further reactions:
  Succinate semialdehyde => Succinate. Succinate semialdehyde + NAD+ + H2O <=> Succinate + NADH + H+ (R00713, EC 1.2.1.16, 1.2.1.24). Catalysed by succinate-semialdehyde dehydrogenase / glutarate-semialdehyde dehydrogenase: ESA_03627; succinate-semialdehyde dehydrogenase: ESA_01815.
  Succinate semialdehyde => Succinate. Succinate semialdehyde + NADP+ + H2O <=> Succinate + NADPH + H+ (R00714, EC 1.2.1.16, 1.2.1.79). Catalysed by succinate-semialdehyde dehydrogenase / glutarate-semialdehyde dehydrogenase: ESA_03627; succinate-semialdehyde dehydrogenase: ESA_01815.
  Nicotinate D-ribonucleotide <=> Nicotinate. Nicotinate D-ribonucleotide + Diphosphate + ADP + Orthophosphate <=> Nicotinate + 5-Phospho-alpha-D-ribose 1-diphosphate + ATP + H2O + H+ (R01724, EC 6.3.4.21). Catalysed by nicotinate phosphoribosyltransferase: ESA_02409.
  Nicotinate D-ribonucleotide => Nicotinate D-ribonucleoside. Nicotinate D-ribonucleotide + H2O <=> Nicotinate D-ribonucleoside + Orthophosphate (R03346, EC 3.1.3.5). Catalysed by 5'-nucleotidase: ESA_02664; 5'/3'-nucleotidase: ESA_00547; 5'-nucleotidase / UDP-sugar diphosphatase: ESA_02784.
  Nicotinate D-ribonucleoside <=> Nicotinate. Nicotinate D-ribonucleoside + Orthophosphate <=> Nicotinate + alpha-D-Ribose 1-phosphate + H+ (R02295, EC 2.4.2.1). Catalysed by purine-nucleoside phosphorylase: ESA_03367.
  Deamino-NAD+ => Nicotinate D-ribonucleotide. Deamino-NAD+ + H2O <=> AMP + Nicotinate D-ribonucleotide (R03004, EC 3.6.1.22, 3.6.1.9). Catalysed by NAD+ diphosphatase: ESA_03677; nucleoside triphosphate diphosphatase: ESA_00520.
  Nicotinamide => Nicotinate. Nicotinamide + H2O <=> Nicotinate + Ammonia (R01268, EC 3.5.1.19). Catalysed by nicotinamidase/pyrazinamidase: ESA_02167.
  NAD+ => Nicotinamide D-ribonucleotide. NAD+ + H2O <=> AMP + Nicotinamide D-ribonucleotide (R00103, EC 3.6.1.22, 3.6.1.9). Catalysed by NAD+ diphosphatase: ESA_03677; nucleoside triphosphate diphosphatase: ESA_00520.
  Nicotinamide D-ribonucleotide <=> NAD+. ATP + Nicotinamide D-ribonucleotide <=> Diphosphate + NAD+ (R00137, EC 2.7.7.1, 2.7.7.18). Catalysed by nicotinate-nucleotide adenylyltransferase: ESA_02689; HTH-type transcriptional regulator, transcriptional repressor of NAD biosynthesis genes: ESA_03362.
  NAD+ => NADP+. ATP + NAD+ <=> ADP + NADP+ (R00104, EC 2.7.1.23). Catalysed by NAD+ kinase: ESA_00641.
  NAD+ <=> NADP+. NADPH + NAD+ <=> NADP+ + NADH (R00112, EC 1.6.1.1). Catalysed by NAD(P) transhydrogenase: ESA_03804.
  NAD+ => Nicotinamide. NAD+ + Histone N6-acetyl-L-lysine + H2O <=> Nicotinamide + Histone-L-lysine + O-Acetyl-ADP-ribose + H+ (R10633, EC 2.3.1.286). Catalysed by NAD-dependent protein deacetylase/lipoamidase: ESA_02225.
  NAD+ => Nicotinamide. NAD+ + Protein N6-acetyl-L-lysine + H2O <=> Nicotinamide + Protein lysine + O-Acetyl-ADP-ribose + H+ (R10634, EC 2.3.1.286). Catalysed by NAD-dependent protein deacetylase/lipoamidase: ESA_02225.
  NAD+ <=> NADP+. NADPH + NAD+ + H+ <=> NADP+ + NADH + H+ (R13176, EC 7.1.1.1). Catalysed by proton-translocating NAD(P)+ transhydrogenase subunit alpha: ESA_01957; proton-translocating NAD(P)+ transhydrogenase subunit beta: ESA_01956.
  Nicotinamide D-ribonucleotide <=> Nicotinamide. Nicotinamide D-ribonucleotide + Diphosphate <=> Nicotinamide + 5-Phospho-alpha-D-ribose 1-diphosphate (R01271, EC 2.4.2.12). Catalysed by nicotinamide phosphoribosyltransferase: ESA_04384.
  Nicotinamide D-ribonucleotide => Nicotinate D-ribonucleotide. Nicotinamide D-ribonucleotide + H2O <=> Nicotinate D-ribonucleotide + Ammonia (R02322, EC 3.5.1.42). Catalysed by nicotinamide-nucleotide amidase: ESA_00566.
  Nicotinamide D-ribonucleotide => Nicotinamide-beta-riboside. Nicotinamide D-ribonucleotide + H2O <=> Nicotinamide-beta-riboside + Orthophosphate (R02323, EC 3.1.3.5). Catalysed by 5'-nucleotidase: ESA_02664; 5'/3'-nucleotidase: ESA_00547; 5'-nucleotidase / UDP-sugar diphosphatase: ESA_02784.
  Nicotinamide-beta-riboside <=> Nicotinamide. Nicotinamide-beta-riboside + Orthophosphate <=> Nicotinamide + alpha-D-Ribose 1-phosphate (R02294, EC 2.4.2.1). Catalysed by purine-nucleoside phosphorylase: ESA_03367.
  Nicotinamide-beta-riboside => Nicotinamide D-ribonucleotide. ATP + Nicotinamide-beta-riboside <=> ADP + Nicotinamide D-ribonucleotide (R02324, EC 2.7.1.22). Catalysed by HTH-type transcriptional regulator, transcriptional repressor of NAD biosynthesis genes: ESA_03362.

Modules complete in this genome:
  NAD biosynthesis, aspartate => quinolinate => NAD (M00115)
